Histidine metabolism in Intestinibacter bartlettii
Subsystem of 261299.0 (lanl/friendlyNets), a genome-scale metabolic model of Intestinibacter bartlettii. It holds 13 reactions and 15 genes.
The model file names no subsystems; reactions are grouped by the subsystem or pathway that their identifiers have in BiGG, VMH, KEGG or MetaCyc, so a group may be only a fragment of its pathway.

1. 5-Amino-2-oxopentanoate:2-oxoglutarate aminotransferase, EC 2.6.1.9
   2-Oxoglutarate + L-histidinol-phosphate <-> imidazole acetol-phosphate + L-Glutamate  (cytosol)
   Genes: UWO82218.1 and UWO80086.1

2. 5-Formiminotetrahydrofolate:L-glutamate N-formiminotransferase, EC 2.1.2.5
   L-Glutamate + 5-Formiminotetrahydrofolate <-> Tetrahydrofolate + N-Formimino-L-glutamate  (cytosol)
   Genes: UWO81942.1 or UWO81942.1

3. 1-(5-phospho-D-ribosyl)-ATP:diphosphate phospho-alpha-D-ribosyl-transferase, EC 2.4.2.17
   ATP + PRPP -> Phosphoribosyl-ATP + PPi + H+  (cytosol)
   Genes: UWO80087.1 or UWO80088.1

4. L-Histidinol-phosphate phosphohydrolase, EC 3.1.3.15
   H2O + L-histidinol-phosphate -> L-Histidinol + Phosphate  (cytosol)
   Genes: UWO80832.1

5. L-Histidinol:NAD+ oxidoreductase, EC 1.1.1.23
   NAD + L-Histidinol <-> L-Histidinal + NADH + H+  (cytosol)
   Genes: UWO80046.1

6. L-Histidinal:NAD+ oxidoreductase, EC 1.1.1.23
   H2O + NAD + L-Histidinal -> NADH + 2 H+ + L-Histidine  (cytosol)
   Genes: UWO80046.1

7. L-histidine ammonia-lyase (urocanate-forming), EC 4.3.1.3
   L-Histidine -> Urocanate + NH3  (cytosol)
   Genes: UWO81940.1

8. 4,5-Dihydro-4-oxo-5-imidazolepropanoate hydro-lyase, EC 4.2.1.49
   H+ + 4-Imidazolone-5-propanoate <-> H2O + Urocanate  (cytosol)
   Genes: UWO81941.1

9. N-(5'-Phospho-D-ribosylformimino)-5-amino-1- (5''-phospho-D-ribosyl)-4-imidazolecarboxamide ketol-isomerase, EC 5.3.1.16
   phosphoribosylformiminoaicar-phosphate + H+ <-> phosphoribulosylformimino-AICAR-phosphate  (cytosol)
   Genes: UWO80083.1

10. Imidazole-glycerol-3-phosphate synthase, EC 2.4.2.-, 4.1.3.-, 4.3.2.10
   L-Glutamine + phosphoribulosylformimino-AICAR-phosphate -> D-erythro-imidazol-glycerol-phosphate + L-Glutamate + 2 H+ + AICAR  (cytosol)
   Genes: UWO80082.1 or UWO80084.1

11. D-erythro-1-(Imidazol-4-yl)glycerol 3-phosphate hydro-lyase, EC 4.2.1.19
   D-erythro-imidazol-glycerol-phosphate -> H2O + imidazole acetol-phosphate  (cytosol)
   Genes: UWO80085.1

12. 4-imidazolone-5-propanoate amidohydrolase, EC 3.5.2.7
   4-Imidazolone-5-propanoate + H2O + H+ -> N-Formimino-L-glutamate  (cytosol)
   Genes: UWO81943.1

13. Imidazole acetaldehyde:NAD+ oxidoreductase, EC 1.2.1.3
   Imidazole acetaldehyde + H2O + NAD -> 4-Imidazoleacetate + NADH + 2 H+  (cytosol)
   Genes: UWO80287.1